Glycerol and Glycerol-3-phosphate Uptake and Utilization in Carboxydothermus hydrogenoformans
Subsystem of Carboxydothermus hydrogenoformans Z-2901 SEED model (ModelSEED/ProjectNotebooks), a genome-scale metabolic model of Carboxydothermus hydrogenoformans. It holds 4 reactions and 5 genes.

- ATP + Glycerol ⇌ ADP + Glycerol-3-phosphate in the cytosol. ATP:glycerol 3-phosphotransferase (EC 2.7.1.30), encoded by peg.2378.
- FAD + Glycerol-3-phosphate ⇌ Glycerone-phosphate + FADH2 in the cytosol. sn-Glycerol-3-phosphate:(acceptor) 2-oxidoreductase (EC 1.1.99.5), encoded by peg.2375 and peg.2376 and peg.2377.
- NADP + Glycerol-3-phosphate ⇌ NADPH + H+ + Glycerone-phosphate in the cytosol. sn-Glycerol-3-phosphate:NADP+ 2-oxidoreductase (EC 1.1.1.94), encoded by peg.2536.
- NAD + Glycerol-3-phosphate ⇌ NADH + H+ + Glycerone-phosphate in the cytosol. sn-Glycerol-3-phosphate:NAD+ 2-oxidoreductase (EC 1.1.1.8), encoded by peg.2536.